Transport, periplasmatic in Acinetobacter haemolyticus TG19599 (part 2 of 2)
Subsystem of AGORA2 Acinetobacter haemolyticus TG19599, a genome-scale metabolic model of Acinetobacter haemolyticus TG19599, version 2.01. It holds 256 reactions.

127. Glycyl-L-tyrosine transport via ABC system, periplasmatic (GLYTYRabcpp)
   ATP [cytosol] + Glycyl-L-tyrosine [periplasm] + H2O [cytosol] => ADP [cytosol] + Glycyl-L-tyrosine [cytosol] + H+ [cytosol] + phosphate [cytosol]

128. Glycine diffusion extracellular to periplasm (GLYtex)
   Glycine [extracellular space] <=> Glycine [periplasm]

129. Glycine Reversible Transport via Proton Symport, periplasmatic (GLYt2rpp)
   Glycine [periplasm] + H+ [periplasm] <=> Glycine [cytosol] + H+ [cytosol]

130. Water diffusion extracellular to periplasm (H2Otex)
   H2O [extracellular space] <=> H2O [periplasm]

131. H2O Transport via Diffusion, periplasmatic (H2Otpp)
   H2O [periplasm] <=> H2O [cytosol]

132. Hexadecanoate (n-C16:0) diffusion extracellular to periplasm (HDCAtex)
   Hexadecanoate (n-C16:0) [extracellular space] <=> Hexadecanoate (n-C16:0) [periplasm]

133. Hexadecanoate transport via proton symport, periplasmatic (HDCAt2pp)
   H+ [periplasm] + Hexadecanoate (n-C16:0) [periplasm] => H+ [cytosol] + Hexadecanoate (n-C16:0) [cytosol]

134. hexanesulfonate diffusion extracellular to periplasm (HEXStex)
   hexanesulfonate [extracellular space] <=> hexanesulfonate [periplasm]

135. hexanesulfonate transport via ABC system, periplasmatic (HEXSabcpp)
   ATP [cytosol] + H2O [cytosol] + hexanesulfonate [periplasm] => ADP [cytosol] + H+ [cytosol] + hexanesulfonate [cytosol] + phosphate [cytosol]

136. Mercury (Hg+2) ABC transporter, periplasmatic (HG2abcpp)
   ATP [cytosol] + H2O [cytosol] + Hg2+ [cytosol] => ADP [cytosol] + H+ [cytosol] + Hg2+ [periplasm] + phosphate [cytosol]

137. Hg2+ diffusion extracellular to periplasm (HG2tex)
   Hg2+ [extracellular space] <=> Hg2+ [periplasm]

138. L-histidine diffusion extracellular to periplasm (HIS_Ltex)
   L-histidine [extracellular space] <=> L-histidine [periplasm]

139. L-histidine reversible transport via proton symport, periplasmatic (HISt2rpp)
   H+ [periplasm] + L-histidine [periplasm] <=> H+ [cytosol] + L-histidine [cytosol]

140. Hypoxanthine diffusion extracellular to periplasm (HXANtex)
   Hypoxanthine [extracellular space] <=> Hypoxanthine [periplasm]

141. Hypoxanthine Transport, periplasmatic (HYXNtpp)
   Hypoxanthine [periplasm] <=> Hypoxanthine [cytosol]

142. proton diffusion extracellular to periplasm (Htex)
   H+ [extracellular space] <=> H+ [periplasm]

143. L-isoleucine diffusion extracellular to periplasm (ILE_Ltex)
   L-isoleucine [extracellular space] <=> L-isoleucine [periplasm]

144. L-isoleucine reversible transport via proton symport, periplasmatic (ILEt2rpp)
   H+ [periplasm] + L-isoleucine [periplasm] <=> H+ [cytosol] + L-isoleucine [cytosol]

145. Isethionic acid diffusion extracellular to periplasm (ISETACtex)
   Isethionic acid [extracellular space] <=> Isethionic acid [periplasm]

146. isethionate transport via ABC system, periplasmatic (ISETACabcpp)
   ATP [cytosol] + H2O [cytosol] + Isethionic acid [periplasm] => ADP [cytosol] + H+ [cytosol] + Isethionic acid [cytosol] + phosphate [cytosol]

147. L-cysteate(1-) diffusion extracellular to periplasm (LCYSTtex)
   L-cysteate(1-) [extracellular space] <=> L-cysteate(1-) [periplasm]

148. L-cysteate transport via ABC system, periplasmatic (LCYSTabcpp)
   L-cysteate(1-) [periplasm] + ATP [cytosol] + H2O [cytosol] => L-cysteate(1-) [cytosol] + ADP [cytosol] + H+ [cytosol] + phosphate [cytosol]

149. L-leucine diffusion extracellular to periplasm (LEU_Ltex)
   L-leucine [extracellular space] <=> L-leucine [periplasm]

150. L-leucine reversible transport via proton symport, periplasmatic (LEUt2rpp)
   H+ [periplasm] + L-leucine [periplasm] <=> H+ [cytosol] + L-leucine [cytosol]

151. L-lysine diffusion extracellular to periplasm (LYS_Ltex)
   L-lysine [extracellular space] <=> L-lysine [periplasm]

152. L-lysine reversible transport via proton symport, periplasmatic (LYSt2rpp)
   H+ [periplasm] + L-lysine [periplasm] <=> H+ [cytosol] + L-lysine [cytosol]

153. L-lysine transport out via proton antiport (cytoplasm to extracellular), periplasmatic (LYSt3pp)
   H+ [periplasm] + L-lysine [cytosol] => H+ [cytosol] + L-lysine [periplasm]

154. Maltose diffusion extracellular to periplasm (MALTtex)
   Maltose [extracellular space] <=> Maltose [periplasm]

155. maltose transport via PEP:Pyr PTS, periplasmatic (MALTptspp)
   Maltose [periplasm] + Phosphoenolpyruvate [cytosol] => Maltose 6-phosphate [cytosol] + Pyruvate [cytosol]

156. (S)-malate(2-) diffusion extracellular to periplasm (MAL_Ltex)
   L-malate [extracellular space] <=> L-malate [periplasm]

157. na1[c]/malate symporter, periplasmatic (MALNAtpp)
   L-malate [periplasm] + Sodium [periplasm] <=> L-malate [cytosol] + Sodium [cytosol]

158. L-malate reversible transport via proton symport, periplasmatic (MALt2rpp)
   H+ [periplasm] + L-malate [periplasm] <=> H+ [cytosol] + L-malate [cytosol]

159. D-Mannose diffusion extracellular to periplasm (MANtex)
   D-Mannose [extracellular space] <=> D-Mannose [periplasm]

160. D-mannose transport via PEP:Pyr PTS, periplasmatic (MANptspp)
   D-Mannose [periplasm] + Phosphoenolpyruvate [cytosol] => D-Mannose 6-phosphate [cytosol] + Pyruvate [cytosol]

161. L-methionyl-L-alanine diffusion extracellular to periplasm (METALAtex)
   L-methionyl-L-alanine [extracellular space] <=> L-methionyl-L-alanine [periplasm]

162. L-methionyl-L-alanine transport via ABC system, periplasmatic (METALAabcpp)
   ATP [cytosol] + H2O [cytosol] + L-methionyl-L-alanine [periplasm] => ADP [cytosol] + H+ [cytosol] + L-methionyl-L-alanine [cytosol] + phosphate [cytosol]

163. L-methionine-R-sulfoxide diffusion extracellular to periplasm (METSOX_R_Ltex)
   L-methionine-R-sulfoxide [extracellular space] <=> L-methionine-R-sulfoxide [periplasm]

164. L-methionine R-oxide transport via ABC system, periplasmatic (METSOX2abcpp)
   ATP [cytosol] + H2O [cytosol] + L-methionine-R-sulfoxide [periplasm] => ADP [cytosol] + H+ [cytosol] + L-methionine-R-sulfoxide [cytosol] + phosphate [cytosol]

165. L-Methionine Sulfoxide diffusion extracellular to periplasm (METSOX_S_Ltex)
   L-Methionine Sulfoxide [extracellular space] <=> L-Methionine Sulfoxide [periplasm]

166. L-methionine S-oxide transport via ABC system, periplasmatic (METSOX1abcpp)
   ATP [cytosol] + H2O [cytosol] + L-Methionine Sulfoxide [periplasm] => ADP [cytosol] + H+ [cytosol] + L-Methionine Sulfoxide [cytosol] + phosphate [cytosol]

167. D-Methionine diffusion extracellular to periplasm (MET_Dtex)
   D-Methionine [extracellular space] <=> D-Methionine [periplasm]

168. D-methionine transport via ABC system, periplasmatic (METDabcpp)
   ATP [cytosol] + H2O [cytosol] + D-Methionine [periplasm] => ADP [cytosol] + H+ [cytosol] + D-Methionine [cytosol] + phosphate [cytosol]

169. L-methionine diffusion extracellular to periplasm (MET_Ltex)
   L-methionine [extracellular space] <=> L-methionine [periplasm]

170. L-methionine transport via ABC system, periplasmatic (METabcpp)
   ATP [cytosol] + H2O [cytosol] + L-methionine [periplasm] => ADP [cytosol] + H+ [cytosol] + L-methionine [cytosol] + phosphate [cytosol]

171. magnesium diffusion extracellular to periplasm (MG2tex)
   magnesium [extracellular space] <=> magnesium [periplasm]

172. magnesium transport via ABC system, periplasmatic (MG2abcpp)
   ATP [cytosol] + H2O [cytosol] + magnesium [periplasm] => ADP [cytosol] + H+ [cytosol] + magnesium [cytosol] + phosphate [cytosol]

173. magnesium transport in/out via permease (no H+), periplasmatic (MGt5pp)
   magnesium [cytosol] <=> magnesium [periplasm]

174. Mn2+ diffusion extracellular to periplasm (MN2tex)
   Mn2+ [extracellular space] <=> Mn2+ [periplasm]

175. manganese transport in via proton symport, periplasmatic (MNt2pp)
   H+ [periplasm] + Mn2+ [periplasm] => H+ [cytosol] + Mn2+ [cytosol]

176. D-Mannitol diffusion extracellular to periplasm (MNLtex)
   D-Mannitol [extracellular space] <=> D-Mannitol [periplasm]

177. mannitol transport via PEP:Pyr PTS, periplasmatic (MNLptspp)
   D-Mannitol [periplasm] + Phosphoenolpyruvate [cytosol] => D-Mannitol 1-phosphate [cytosol] + Pyruvate [cytosol]

178. 3-(n-Morpholino)Propanesulfonic Acid diffusion extracellular to periplasm (MOPStex)
   3-(n-Morpholino)Propanesulfonic Acid [extracellular space] <=> 3-(n-Morpholino)Propanesulfonic Acid [periplasm]

179. MOPS transport via ABC system, periplasmatic (MOPSabcpp)
   ATP [cytosol] + H2O [cytosol] + 3-(n-Morpholino)Propanesulfonic Acid [periplasm] => ADP [cytosol] + H+ [cytosol] + 3-(n-Morpholino)Propanesulfonic Acid [cytosol] + phosphate [cytosol]

180. Menaquinone 7 diffusion extracellular to periplasm (MQN7tex)
   Menaquinone 7 [extracellular space] <=> Menaquinone 7 [periplasm]

181. Menaquinone secretion (menaquinone 7), periplasmatic (MK7tepp)
   Menaquinone 7 [periplasm] => Menaquinone 7 [cytosol]

182. methanesulfonate diffusion extracellular to periplasm (MSO3tex)
   methanesulfonate [extracellular space] <=> methanesulfonate [periplasm]

183. methanesulfonate transport via ABC system (periplasm), periplasmatic (MSO3abcpp)
   ATP [cytosol] + H2O [cytosol] + methanesulfonate [periplasm] => ADP [cytosol] + H+ [cytosol] + methanesulfonate [cytosol] + phosphate [cytosol]

184. Sodium diffusion extracellular to periplasm (NA1tex)
   Sodium [extracellular space] <=> Sodium [periplasm]

185. Nitrosochloramphenicol diffusion extracellular to periplasm (NCHLPHNCLtex)
   Nitrosochloramphenicol [extracellular space] <=> Nitrosochloramphenicol [periplasm]

186. Nitrosochloramphenicol transport, reversible, hypothetical reaction, periplasmatic (tNCAPpp)
   Nitrosochloramphenicol [periplasm] <=> Nitrosochloramphenicol [cytosol]

187. Transport of Ammonium ion, periplasmatic (NH4tbpp)
   Ammonium [periplasm] <=> Ammonium [cytosol]

188. Ammonium diffusion extracellular to periplasm (NH4tex)
   Ammonium [extracellular space] <=> Ammonium [periplasm]

189. Nitrite diffusion extracellular to periplasm (NO2tex)
   Nitrite [extracellular space] <=> Nitrite [periplasm]

190. nitrite transport in via proton symport, reversible, periplasmatic (NO2t2rpp)
   H+ [periplasm] + Nitrite [periplasm] <=> H+ [cytosol] + Nitrite [cytosol]

191. Nitrate diffusion extracellular to periplasm (NO3tex)
   Nitrate [extracellular space] <=> Nitrate [periplasm]

192. nitrate transport in via proton symport, periplasmatic (NO3t2pp)
   H+ [periplasm] + Nitrate [periplasm] => H+ [cytosol] + Nitrate [cytosol]

193. Nitrazepam, Benzalin, Neozepam diffusion extracellular to periplasm (NZPtex)
   Nitrazepam, Benzalin, Neozepam [extracellular space] <=> Nitrazepam, Benzalin, Neozepam [periplasm]

194. Nitrazepam transport, reversible, hypothetical reaction, periplasmatic (tNZPpp)
   Nitrazepam, Benzalin, Neozepam [periplasm] <=> Nitrazepam, Benzalin, Neozepam [cytosol]

195. O2 transport in via diffusion, periplasmatic (O2t5ipp)
   O2 [periplasm] => O2 [cytosol]

196. O2 diffusion extracellular to periplasm (O2tex)
   O2 [extracellular space] <=> O2 [periplasm]

197. octadecanoate (n-C18:0) diffusion extracellular to periplasm (OCDCAtex)
   octadecanoate (n-C18:0) [extracellular space] <=> octadecanoate (n-C18:0) [periplasm]

198. Octadecanoate transport via proton symport, periplasmatic (OCDCAt2pp)
   H+ [periplasm] + octadecanoate (n-C18:0) [periplasm] => H+ [cytosol] + octadecanoate (n-C18:0) [cytosol]

199. Oxalate secretion by diffusion, periplasmatic (OXAtepp)
   oxalate(2-) [cytosol] => oxalate(2-) [periplasm]

200. oxalate(2-) diffusion extracellular to periplasm (OXAtex)
   oxalate(2-) [extracellular space] <=> oxalate(2-) [periplasm]

201. Lead diffusion extracellular to periplasm (PBtex)
   Lead [extracellular space] <=> Lead [periplasm]

202. Lead (Pb+2) ABC transporter, periplasmatic (PBtpp)
   ATP [cytosol] + H2O [cytosol] + Lead [cytosol] => ADP [cytosol] + H+ [cytosol] + Lead [periplasm] + phosphate [cytosol]

203. Protoheme diffusion extracellular to periplasm (PHEMEtex)
   Protoheme [extracellular space] <=> Protoheme [periplasm]

204. Heme transport via ABC system, periplasmatic (HEMEtipp)
   ATP [cytosol] + H2O [cytosol] + Protoheme [periplasm] => ADP [cytosol] + H+ [cytosol] + Protoheme [cytosol] + phosphate [cytosol]

205. L-phenylalanine diffusion extracellular to periplasm (PHE_Ltex)
   L-phenylalanine [extracellular space] <=> L-phenylalanine [periplasm]

206. L-phenylalanine reversible transport via proton symport, periplasmatic (PHEt2rpp)
   H+ [periplasm] + L-phenylalanine [periplasm] <=> H+ [cytosol] + L-phenylalanine [cytosol]

207. phosphate transport via ABC system, periplasmatic (PIabcpp)
   ATP [cytosol] + H2O [cytosol] + phosphate [periplasm] => ADP [cytosol] + H+ [cytosol] + 2 phosphate [cytosol]

208. PIt6b irreversible, periplasmatic (PIt6bipp)
   H+ [periplasm] + phosphate [periplasm] => H+ [cytosol] + phosphate [cytosol]

209. PIt7ir, periplasmatic (PIt7irpp)
   3 Sodium [periplasm] + phosphate [periplasm] => 3 Sodium [cytosol] + phosphate [cytosol]

210. hydrogenphosphate diffusion extracellular to periplasm (PItex)
   phosphate [extracellular space] <=> phosphate [periplasm]

211. Diphosphate export via proton symport, periplasmatic (PPIt2epp)
   H+ [cytosol] + Diphosphate [cytosol] => H+ [periplasm] + Diphosphate [periplasm]

212. Diphosphate diffusion extracellular to periplasm (PPItex)
   Diphosphate [extracellular space] <=> Diphosphate [periplasm]

213. L-proline diffusion extracellular to periplasm (PRO_Ltex)
   L-proline [extracellular space] <=> L-proline [periplasm]

214. L-proline transport via ABC system, periplasmatic (PROabcpp)
   ATP [cytosol] + H2O [cytosol] + L-proline [periplasm] => ADP [cytosol] + H+ [cytosol] + phosphate [cytosol] + L-proline [cytosol]

215. proline transporter, periplasmatic (PROt4rpp)
   Sodium [periplasm] + L-proline [periplasm] <=> Sodium [cytosol] + L-proline [cytosol]

216. R406 diffusion extracellular to periplasm (R406tex)
   R406 [extracellular space] <=> R406 [periplasm]

217. R788 (Fostamatinib) diffusion extracellular to periplasm (R788tex)
   R788 (Fostamatinib) [extracellular space] <=> R788 (Fostamatinib) [periplasm]

218. D-ribose diffusion extracellular to periplasm (RIB_Dtex)
   D-ribose [extracellular space] <=> D-ribose [periplasm]

219. D-ribose transport via ABC system, periplasmatic (RIBabcpp), EC 3.6.3.17
   ATP [cytosol] + H2O [cytosol] + D-ribose [periplasm] => ADP [cytosol] + H+ [cytosol] + phosphate [cytosol] + D-ribose [cytosol]

220. D-ribose transport out via ABC system, periplasmatic (RIBABCtepp)
   ATP [cytosol] + H2O [cytosol] + D-ribose [cytosol] => ADP [cytosol] + H+ [cytosol] + phosphate [cytosol] + D-ribose [periplasm]

221. Salicin diffusion extracellular to periplasm (SALCNtex)
   Salicin [extracellular space] <=> Salicin [periplasm]

222. salicin transport via PEP:Pyr PTS, periplasmatic (SALCptspp)
   Phosphoenolpyruvate [cytosol] + Salicin [periplasm] => Pyruvate [cytosol] + Salicin 6-phosphate [cytosol]

223. D-glucitol diffusion extracellular to periplasm (SBT_Dtex)
   D-glucitol [extracellular space] <=> D-glucitol [periplasm]

224. D sorbitol transport via PEPPyr PTS, periplasmatic (SBTptspp)
   Phosphoenolpyruvate [cytosol] + D-glucitol [periplasm] => Pyruvate [cytosol] + D-Sorbitol 6-phosphate [cytosol]

225. D-serine diffusion extracellular to periplasm (SER_Dtex)
   D-serine [extracellular space] <=> D-serine [periplasm]

226. d_Serine transport via proton symport, periplasmatic (DSERt2rpp)
   H+ [periplasm] + D-serine [periplasm] <=> H+ [cytosol] + D-serine [cytosol]

227. L-serine diffusion extracellular to periplasm (SER_Ltex)
   L-serine [extracellular space] <=> L-serine [periplasm]

228. L-serine reversible transport via proton symport, periplasmatic (SERt2rpp)
   H+ [periplasm] + L-serine [periplasm] <=> H+ [cytosol] + L-serine [cytosol]

229. sulfate diffusion extracellular to periplasm (SO4tex)
   sulfate [extracellular space] <=> sulfate [periplasm]

230. sulfate transport in via proton symport, periplasmatic (SO4t2pp)
   H+ [periplasm] + sulfate [periplasm] <=> H+ [cytosol] + sulfate [cytosol]

231. sulfate transport via ABC system, periplasmatic (SULabcpp), EC 3.6.3.25
   ATP [cytosol] + H2O [cytosol] + sulfate [periplasm] => ADP [cytosol] + H+ [cytosol] + phosphate [cytosol] + sulfate [cytosol]

232. Spermidine diffusion extracellular to periplasm (SPMDtex)
   Spermidine [extracellular space] <=> Spermidine [periplasm]

233. spermidine transport via ABC system, periplasmatic (SPMDabcpp), EC 3.6.3.31
   ATP [cytosol] + H2O [cytosol] + Spermidine [periplasm] => ADP [cytosol] + H+ [cytosol] + phosphate [cytosol] + Spermidine [cytosol]

234. Succinate diffusion extracellular to periplasm (SUCCtex)
   Succinate [extracellular space] <=> Succinate [periplasm]

235. succinate transport via proton symport, periplasmatic (SUCCt2rpp)
   H+ [periplasm] + Succinate [periplasm] <=> H+ [cytosol] + Succinate [cytosol]

236. Sucrose diffusion extracellular to periplasm (SUCRtex)
   Sucrose [extracellular space] <=> Sucrose [periplasm]

237. sucrose transport via PEP:Pyr PTS, periplasmatic (SUCptspp)
   Phosphoenolpyruvate [cytosol] + Sucrose [periplasm] => Pyruvate [cytosol] + Sucrose 6-phosphate [cytosol]

238. sulfoacetate diffusion extracellular to periplasm (SULFACtex)
   sulfoacetate [extracellular space] <=> sulfoacetate [periplasm]

239. sulfoacetate transport via ABC system, periplasmatic (SULFACabcpp)
   ATP [cytosol] + H2O [cytosol] + sulfoacetate [periplasm] => ADP [cytosol] + H+ [cytosol] + phosphate [cytosol] + sulfoacetate [cytosol]

240. Taurine diffusion extracellular to periplasm (TAURtex)
   Taurine [extracellular space] <=> Taurine [periplasm]

241. taurine transport via ABC system, periplasmatic (TAURabcpp), EC 3.6.3.36
   ATP [cytosol] + H2O [cytosol] + Taurine [periplasm] => ADP [cytosol] + H+ [cytosol] + phosphate [cytosol] + Taurine [cytosol]

242. Trehalose diffusion extracellular to periplasm (TREtex)
   Trehalose [extracellular space] <=> Trehalose [periplasm]

243. trehalose transport via PEP:Pyr PTS, periplasmatic (TREptspp), EC 2.7.1.69
   Phosphoenolpyruvate [cytosol] + Trehalose [periplasm] => Pyruvate [cytosol] + alpha,alpha-Trehalose 6-phosphate [cytosol]

244. L-tryptophan diffusion extracellular to periplasm (TRP_Ltex)
   L-tryptophan [extracellular space] <=> L-tryptophan [periplasm]

245. L-tryptophan reversible transport via proton symport, periplasmatic (TRPt2rpp)
   H+ [periplasm] + L-tryptophan [periplasm] <=> H+ [cytosol] + L-tryptophan [cytosol]

246. thiosulfate(2-) diffusion extracellular to periplasm (TSULtex)
   thiosulfate(2-) [extracellular space] <=> thiosulfate(2-) [periplasm]

247. thiosulfate transport via ABC system, periplasmatic (TSULabcpp), EC 3.6.3.25
   ATP [cytosol] + H2O [cytosol] + thiosulfate(2-) [periplasm] => ADP [cytosol] + H+ [cytosol] + phosphate [cytosol] + thiosulfate(2-) [cytosol]

248. tetradecanoate (n-C14:0) diffusion extracellular to periplasm (TTDCAtex)
   tetradecanoate (n-C14:0) [extracellular space] <=> tetradecanoate (n-C14:0) [periplasm]

249. Tetradecanoate transport via proton symport, periplasmatic (TTDCAt2pp)
   H+ [periplasm] + tetradecanoate (n-C14:0) [periplasm] => H+ [cytosol] + tetradecanoate (n-C14:0) [cytosol]

250. L-tyrosine diffusion extracellular to periplasm (TYR_Ltex)
   L-tyrosine [extracellular space] <=> L-tyrosine [periplasm]

251. uracil diffusion extracellular to periplasm (URAtex)
   uracil [extracellular space] <=> uracil [periplasm]

252. uracil transport in via proton symport, periplasmatic (URAt2pp)
   H+ [periplasm] + uracil [periplasm] => H+ [cytosol] + uracil [cytosol]

253. L-valine diffusion extracellular to periplasm (VAL_Ltex)
   L-valine [extracellular space] <=> L-valine [periplasm]

254. L-valine reversible transport via proton symport, periplasmatic (VALt2rpp)
   H+ [periplasm] + L-valine [periplasm] <=> H+ [cytosol] + L-valine [cytosol]

255. Xanthine diffusion extracellular to periplasm (XANtex)
   Xanthine [extracellular space] <=> Xanthine [periplasm]

256. xanthine transport in via proton symport, periplasmatic (XANt2rpp)
   H+ [periplasm] + Xanthine [periplasm] <=> H+ [cytosol] + Xanthine [cytosol]